Pathway: Metabolic pathways - Shewanella sp. MR-7 (part 4 of 8)
KEGG pathway shm01100
Organism: Shewanella sp. MR-7 (Prokaryotes > Bacteria > other Gammaproteobacteria > Shewanella)
Projected from a reference pathway through KEGG orthologs, so not all of it need apply to this organism.
Only part of this genome's gene assignments is listed here.

[Assimilatory sulfate reduction, sulfate => H2S (module M00176, complete in this genome)]
2) Adenylyl sulfate <=> 3'-Phosphoadenylyl sulfate. ATP + Adenylyl sulfate <=> ADP + 3'-Phosphoadenylyl sulfate (R00509, EC 2.7.1.25). Catalysed by adenylylsulfate kinase: Shewmr7_0903.
3) 3'-Phosphoadenylyl sulfate <=> Sulfite. Thioredoxin + 3'-Phosphoadenylyl sulfate <=> Thioredoxin disulfide + Sulfite + Adenosine 3',5'-bisphosphate (R02021, EC 1.8.4.8). Catalysed by phosphoadenosine phosphosulfate reductase: Shewmr7_0894.
4) Sulfite <=> Hydrogen sulfide. Hydrogen sulfide + 3 NADP+ + 3 H2O <=> Sulfite + 3 NADPH + 3 H+ (R00858, EC 1.8.1.2). Catalysed by sulfite reductase (NADPH) flavoprotein alpha-component: Shewmr7_0892; sulfite reductase (NADPH) hemoprotein beta-component: Shewmr7_0893.

[Glycine cleavage system (module M00621, complete in this genome)]
1) Glycine + Lipoylprotein <=> [Protein]-S8-aminomethyldihydrolipoyllysine + CO2 (R03425, EC 1.4.4.2). Catalysed by glycine cleavage system P protein (glycine dehydrogenase): Shewmr7_0624.
2) [Protein]-S8-aminomethyldihydrolipoyllysine + Tetrahydrofolate <=> Dihydrolipoylprotein + 5,10-Methylenetetrahydrofolate + Ammonia (R04125, EC 2.1.2.10). Catalysed by glycine cleavage system T protein (aminomethyltransferase): Shewmr7_0622.
3) Dihydrolipoylprotein <=> Lipoylprotein. Dihydrolipoylprotein + NAD+ <=> Lipoylprotein + NADH + H+ (R03815, EC 1.8.1.4). Catalysed by dihydrolipoyl dehydrogenase: Shewmr7_3597.
4) From the substrate of step 2: Glycine + Tetrahydrofolate <=> Ammonia + 5,10-Methylenetetrahydrofolate. Glycine + Tetrahydrofolate + NAD+ <=> 5,10-Methylenetetrahydrofolate + Ammonia + CO2 + NADH + H+ (R01221, EC 1.4.1.27). Catalysed by glycine cleavage system P protein (glycine dehydrogenase): Shewmr7_0624; dihydrolipoyl dehydrogenase: Shewmr7_3597; glycine cleavage system T protein (aminomethyltransferase): Shewmr7_0622; glycine cleavage system H protein: Shewmr7_0623.

[Leucine biosynthesis, 2-oxoisovalerate => 2-oxoisocaproate (module M00432, complete in this genome)]
1) 3-Methyl-2-oxobutanoic acid + Acetyl-CoA <=> alpha-Isopropylmalate. alpha-Isopropylmalate + CoA <=> Acetyl-CoA + 3-Methyl-2-oxobutanoic acid + H2O (R01213, EC 2.3.3.13). Catalysed by 2-isopropylmalate synthase: Shewmr7_0368.
2) alpha-Isopropylmalate => (2R,3S)-3-Isopropylmalate. alpha-Isopropylmalate <=> 2-Isopropylmaleate + H2O (R03968, EC 4.2.1.33). Catalysed by 3-isopropylmalate/(R)-2-methylmalate dehydratase large subunit: Shewmr7_0370; 3-isopropylmalate/(R)-2-methylmalate dehydratase small subunit: Shewmr7_0371. Then: (2R,3S)-3-Isopropylmalate <=> 2-Isopropylmaleate + H2O (R04001, EC 4.2.1.33). Catalysed by 3-isopropylmalate/(R)-2-methylmalate dehydratase large subunit: Shewmr7_0370; 3-isopropylmalate/(R)-2-methylmalate dehydratase small subunit: Shewmr7_0371.
3) (2R,3S)-3-Isopropylmalate <=> 4-Methyl-2-oxopentanoate. (2R,3S)-3-Isopropylmalate + NAD+ <=> (2S)-2-Isopropyl-3-oxosuccinate + NADH + H+ (R04426, EC 1.1.1.85). Catalysed by 3-isopropylmalate dehydrogenase: Shewmr7_0369. Then: 4-Methyl-2-oxopentanoate + CO2 <=> (2S)-2-Isopropyl-3-oxosuccinate (R01652). Non-enzymatic.

[dTDP-L-Rha biosynthesis, Glc-1P => dTDP-L-Rha (module M00793, complete in this genome)]
1) D-Glucose 1-phosphate <=> dTDP-glucose. dTTP + D-Glucose 1-phosphate <=> Diphosphate + dTDP-glucose (R02328, EC 2.7.7.24). Catalysed by glucose-1-phosphate thymidylyltransferase: Shewmr7_1403.
2) dTDP-glucose <=> dTDP-4-oxo-6-deoxy-D-glucose. dTDP-glucose <=> dTDP-4-oxo-6-deoxy-D-glucose + H2O (R06513, EC 4.2.1.46). Catalysed by dTDP-glucose 4,6-dehydratase: Shewmr7_1399.
3) dTDP-4-oxo-6-deoxy-D-glucose <=> dTDP-4-dehydro-beta-L-rhamnose (R06514, EC 5.1.3.13). Catalysed by dTDP-4-dehydrorhamnose 3,5-epimerase: Shewmr7_1404.
4) dTDP-4-dehydro-beta-L-rhamnose <=> dTDP-L-rhamnose. dTDP-L-rhamnose + NADP+ <=> dTDP-4-dehydro-beta-L-rhamnose + NADPH + H+ (R02777, EC 1.1.1.133). Catalysed by dTDP-4-dehydrorhamnose reductase: Shewmr7_0424, Shewmr7_2685.

[Glycogen biosynthesis, glucose-1P => glycogen/starch (module M00854, complete in this genome)]
1) D-Glucose 1-phosphate <=> UDP-glucose. UTP + D-Glucose 1-phosphate <=> Diphosphate + UDP-glucose (R00289, EC 2.7.7.9). Catalysed by UTP--glucose-1-phosphate uridylyltransferase: Shewmr7_2675.
2) UDP-glucose <=> Amylose. Reaction R00292.
3) From the substrate of step 1: D-Glucose 1-phosphate <=> ADP-glucose. ATP + D-Glucose 1-phosphate <=> Diphosphate + ADP-glucose (R00948, EC 2.7.7.27). Catalysed by glucose-1-phosphate adenylyltransferase: Shewmr7_2833.
4) ADP-glucose <=> Amylose. ADP-glucose + Amylose <=> ADP + Amylose (R02421, EC 2.4.1.21). Catalysed by starch synthase: Shewmr7_2832.
5) Amylose <=> Starch (R02110, EC 2.4.1.18). Catalysed by 1,4-alpha-glucan branching enzyme: Shewmr7_2836.

[Lipoic acid biosynthesis, plants and bacteria, octanoyl-ACP => dihydrolipoyl-E2/H (module M00881, complete in this genome)]
1) Octanoyl-[acp] <=> [Lipoyl-carrier protein E2]-N6-octanoyl-L-lysine. Octanoyl-[acp] + Lipoyl-carrier protein E2 <=> [Lipoyl-carrier protein E2]-N6-octanoyl-L-lysine + Acyl-carrier protein (R12427, EC 2.3.1.181). Catalysed by lipoyl(octanoyl) transferase: Shewmr7_1050.
2) [Lipoyl-carrier protein E2]-N6-octanoyl-L-lysine <=> Enzyme N6-(dihydrolipoyl)lysine. [Lipoyl-carrier protein E2]-N6-octanoyl-L-lysine + [Fe-S] cluster scaffold protein carrying a [4Fe-4S]2+ cluster + 2 S-Adenosyl-L-methionine + 2 Reduced [2Fe-2S] ferredoxin + 8 H+ <=> Enzyme N6-(dihydrolipoyl)lysine + [Fe-S] cluster scaffold protein + 2 Hydrogen sulfide + 4 Fe2+ + 2 L-Methionine + 2 5'-Deoxyadenosine + 2 Oxidized [2Fe-2S] ferredoxin (R12423, EC 2.8.1.8). Catalysed by lipoyl synthase: Shewmr7_1049.
3) From the substrate of step 1: Octanoyl-[acp] <=> [Glycine cleavage system H]-N6-octanoyl-L-lysine. Octanoyl-[acp] + Glycine cleavage system H <=> [Glycine cleavage system H]-N6-octanoyl-L-lysine + Acyl-carrier protein (R12428, EC 2.3.1.181). Catalysed by lipoyl(octanoyl) transferase: Shewmr7_1050.
4) [Glycine cleavage system H]-N6-octanoyl-L-lysine <=> Dihydrolipoylprotein. [Glycine cleavage system H]-N6-octanoyl-L-lysine + [Fe-S] cluster scaffold protein carrying a [4Fe-4S]2+ cluster + 2 S-Adenosyl-L-methionine + 2 Reduced [2Fe-2S] ferredoxin + 8 H+ <=> Dihydrolipoylprotein + [Fe-S] cluster scaffold protein + 2 Hydrogen sulfide + 4 Fe2+ + 2 L-Methionine + 2 5'-Deoxyadenosine + 2 Oxidized [2Fe-2S] ferredoxin (R12424, EC 2.8.1.8). Catalysed by lipoyl synthase: Shewmr7_1049.

[UDP-MurNAc biosynthesis, anhMurNAc => UDP-MurNAc (module M00996, complete in this genome)]
1) 1,6-Anhydro-N-acetyl-beta-muramate <=> N-Acetylmuramic acid 6-phosphate. ATP + 1,6-Anhydro-N-acetyl-beta-muramate + H2O <=> ADP + N-Acetylmuramic acid 6-phosphate (R12755, EC 2.7.1.170). Catalysed by anhydro-N-acetylmuramic acid kinase: Shewmr7_2964.
2) N-Acetylmuramic acid 6-phosphate <=> N-Acetylmuramate. N-Acetylmuramic acid 6-phosphate + H2O <=> N-Acetylmuramate + Orthophosphate (R11785, EC 3.1.3.105). Catalysed by N-acetyl-D-muramate 6-phosphate phosphatase: Shewmr7_2061.
3) N-Acetylmuramate <=> N-Acetylmuramic acid alpha-1-phosphate. N-Acetylmuramate + ATP <=> N-Acetylmuramic acid alpha-1-phosphate + ADP (R11024, EC 2.7.1.221). Catalysed by N-acetylmuramate 1-kinase: Shewmr7_3111.
4) N-Acetylmuramic acid alpha-1-phosphate <=> UDP-N-acetylmuramate. N-Acetylmuramic acid alpha-1-phosphate + UTP <=> UDP-N-acetylmuramate + Diphosphate (R11025, EC 2.7.7.99). Catalysed by N-acetyl-alpha-D-muramate 1-phosphate uridylyltransferase: Shewmr7_3110.

[Serine biosynthesis, glycerate-3P => serine (module M00020, complete in this genome)]
1) 3-Phospho-D-glycerate <=> 3-Phosphonooxypyruvate. 3-Phospho-D-glycerate + NAD+ <=> 3-Phosphonooxypyruvate + NADH + H+ (R01513, EC 1.1.1.95). Catalysed by D-3-phosphoglycerate dehydrogenase / 2-oxoglutarate reductase: Shewmr7_3304.
2) 3-Phosphonooxypyruvate <=> O-Phospho-L-serine. O-Phospho-L-serine + 2-Oxoglutarate <=> 3-Phosphonooxypyruvate + L-Glutamate (R04173, EC 2.6.1.52). Catalysed by phosphoserine aminotransferase: Shewmr7_2058.
3) O-Phospho-L-serine <=> L-Serine. O-Phospho-L-serine + H2O <=> L-Serine + Orthophosphate (R00582, EC 3.1.3.3). Catalysed by phosphoserine phosphatase: Shewmr7_1107.

[Phenylalanine biosynthesis, chorismate => phenylpyruvate => phenylalanine (module M00024, complete in this genome)]
1) Chorismate <=> Prephenate (R01715, EC 5.4.99.5). Catalysed by chorismate mutase / prephenate dehydratase: Shewmr7_2910; chorismate mutase / prephenate dehydrogenase: Shewmr7_2915.
2) Prephenate <=> Phenylpyruvate. Prephenate <=> Phenylpyruvate + H2O + CO2 (R01373, EC 4.2.1.51). Catalysed by chorismate mutase / prephenate dehydratase: Shewmr7_2910.
3) Phenylpyruvate <=> L-Phenylalanine. L-Phenylalanine + 2-Oxoglutarate <=> Phenylpyruvate + L-Glutamate (R00694, EC 2.6.1.1, 2.6.1.57, 2.6.1.9). Catalysed by aspartate aminotransferase: Shewmr7_2057; histidinol-phosphate aminotransferase: Shewmr7_2179; aromatic-amino-acid transaminase: Shewmr7_1955.

[Proline biosynthesis, glutamate => proline (module M00015, complete in this genome)]
1) L-Glutamate <=> L-Glutamyl 5-phosphate. ATP + L-Glutamate <=> ADP + L-Glutamyl 5-phosphate (R00239, EC 2.7.2.11). Catalysed by glutamate 5-kinase: Shewmr7_0990, Shewmr7_3941.
2) L-Glutamyl 5-phosphate <=> L-Glutamate 5-semialdehyde. L-Glutamate 5-semialdehyde + Orthophosphate + NADP+ <=> L-Glutamyl 5-phosphate + NADPH + H+ (R03313, EC 1.2.1.41). Catalysed by glutamate-5-semialdehyde dehydrogenase: Shewmr7_0991, Shewmr7_3942.
3) L-Glutamate 5-semialdehyde <=> (S)-1-Pyrroline-5-carboxylate. L-Glutamate 5-semialdehyde <=> (S)-1-Pyrroline-5-carboxylate + H2O (R03314). Non-enzymatic.
4) (S)-1-Pyrroline-5-carboxylate <=> L-Proline. L-Proline + NADP+ <=> (S)-1-Pyrroline-5-carboxylate + NADPH + H+ (R01251, EC 1.5.1.2). Catalysed by pyrroline-5-carboxylate reductase: Shewmr7_1263.

[Phosphatidylethanolamine (PE) biosynthesis, PA => PS => PE (module M00093, complete in this genome)]
1) Phosphatidate <=> CDP-diacylglycerol. CTP + Phosphatidate <=> Diphosphate + CDP-diacylglycerol (R01799, EC 2.7.7.41). Catalysed by phosphatidate cytidylyltransferase: Shewmr7_2703.
2) CDP-diacylglycerol <=> Phosphatidylserine. CDP-diacylglycerol + L-Serine <=> CMP + Phosphatidylserine (R01800, EC 2.7.8.8). Catalysed by CDP-diacylglycerol---serine O-phosphatidyltransferase: Shewmr7_2041; CDP-diacylglycerol---serine O-phosphatidyltransferase: Shewmr7_3070.
3) Phosphatidylserine <=> Phosphatidylethanolamine. Phosphatidylserine <=> Phosphatidylethanolamine + CO2 (R02055, EC 4.1.1.65). Catalysed by phosphatidylserine decarboxylase: Shewmr7_3441.

[Arginine biosynthesis, ornithine => arginine (module M00844, complete in this genome)]
1) Carbamoyl phosphate + L-Ornithine <=> L-Citrulline. Carbamoyl phosphate + L-Ornithine <=> Orthophosphate + L-Citrulline (R01398, EC 2.1.3.3). Catalysed by ornithine carbamoyltransferase: Shewmr7_0238.
2) L-Citrulline + L-Aspartate <=> N-(L-Arginino)succinate. ATP + L-Citrulline + L-Aspartate <=> AMP + Diphosphate + N-(L-Arginino)succinate (R01954, EC 6.3.4.5). Catalysed by argininosuccinate synthase: Shewmr7_0239.
3) N-(L-Arginino)succinate <=> L-Arginine + Fumarate. N-(L-Arginino)succinate <=> Fumarate + L-Arginine (R01086, EC 4.3.2.1). Catalysed by argininosuccinate lyase: Shewmr7_0240.

[Cysteine biosynthesis, serine => cysteine (module M00021, complete in this genome)]
1) L-Serine <=> O-Acetyl-L-serine. L-Serine + Acetyl-CoA <=> O-Acetyl-L-serine + CoA (R00586, EC 2.3.1.30). Catalysed by serine O-acetyltransferase: Shewmr7_1817.
2) O-Acetyl-L-serine + Hydrogen sulfide <=> L-Cysteine. O-Acetyl-L-serine + Hydrogen sulfide <=> L-Cysteine + Acetate (R00897, EC 2.5.1.47). Catalysed by cysteine synthase: Shewmr7_1567.

[Glutathione biosynthesis, glutamate => glutathione (module M00118, complete in this genome)]
1) L-Glutamate <=> gamma-L-Glutamyl-L-cysteine. ATP + L-Glutamate + L-Cysteine <=> ADP + Orthophosphate + gamma-L-Glutamyl-L-cysteine (R00894, EC 6.3.2.2). Catalysed by glutamate---cysteine ligase: Shewmr7_3062.
2) gamma-L-Glutamyl-L-cysteine <=> Glutathione. ATP + gamma-L-Glutamyl-L-cysteine + Glycine <=> ADP + Orthophosphate + Glutathione (R00497, EC 6.3.2.3). Catalysed by glutathione synthase: Shewmr7_3333.

[Phosphate acetyltransferase-acetate kinase pathway, acetyl-CoA => acetate (module M00579, complete in this genome)]
1) Acetyl-CoA <=> Acetyl phosphate. Acetyl-CoA + Orthophosphate <=> CoA + Acetyl phosphate (R00230, EC 2.3.1.8). Catalysed by phosphate acetyltransferase: Shewmr7_1557.
2) Acetyl phosphate <=> Acetate. ATP + Acetate <=> ADP + Acetyl phosphate (R00315, EC 2.7.2.1). Catalysed by acetate kinase: Shewmr7_1558.

[Proline degradation, proline => glutamate (module M00970, complete in this genome)]
1) L-Proline <=> (S)-1-Pyrroline-5-carboxylate. L-Proline + Quinone <=> (S)-1-Pyrroline-5-carboxylate + Hydroquinone (R01253, EC 1.5.5.2). Catalysed by RHH-type transcriptional regulator, proline utilization regulon repressor / proline dehydrogenase / delta 1-pyrroline-5-carboxylate dehydrogenase: Shewmr7_0850.
2) (S)-1-Pyrroline-5-carboxylate <=> L-Glutamate 5-semialdehyde. L-Glutamate 5-semialdehyde <=> (S)-1-Pyrroline-5-carboxylate + H2O (R03314). Non-enzymatic.
3) L-Glutamate 5-semialdehyde <=> L-Glutamate. L-Glutamate 5-semialdehyde + NADP+ + H2O <=> L-Glutamate + NADPH + H+ (R13148, EC 1.2.1.88). Catalysed by RHH-type transcriptional regulator, proline utilization regulon repressor / proline dehydrogenase / delta 1-pyrroline-5-carboxylate dehydrogenase: Shewmr7_0850.

[UDP-GlcA/GalA biosynthesis, UDP-Glc => UDP-GlcA => UDP-GalA (module M00999, complete in this genome)]
1) UDP-glucose <=> UDP-glucuronate. UDP-glucose + H2O + 2 NAD+ <=> UDP-glucuronate + 2 NADH + 2 H+ (R00286, EC 1.1.1.22). Catalysed by UDPglucose 6-dehydrogenase: Shewmr7_3978.
2) UDP-glucuronate <=> UDP-D-galacturonate (R01385, EC 5.1.3.6). Catalysed by UDP-glucuronate 4-epimerase: Shewmr7_3979.

[Reductive pentose phosphate cycle (Calvin cycle) (module M00165, partly present)]
1) CO2 + D-Ribulose 1,5-bisphosphate <=> 3-Phospho-D-glycerate. Reaction R00024.
2) 3-Phospho-D-glycerate <=> 3-Phospho-D-glyceroyl phosphate. Reaction R01512 (Shewmr7_3248), as in step 4 of module M00003.
3) 3-Phospho-D-glyceroyl phosphate <=> D-Glyceraldehyde 3-phosphate. Reaction R01061 (Shewmr7_1952, Shewmr7_1954), as in step 5 of module M00003.
4) D-Glyceraldehyde 3-phosphate <=> Glycerone phosphate. Reaction R01015 (Shewmr7_1087), as in step 6 of module M00003.
5) D-Glyceraldehyde 3-phosphate + Glycerone phosphate <=> D-Fructose 1,6-bisphosphate. Reaction R01068 (Shewmr7_3247), as in step 7 of module M00003.
6) D-Fructose 1,6-bisphosphate <=> D-Fructose 6-phosphate. Reaction R00762 (Shewmr7_3373), as in step 8 of module M00003.
7) D-Fructose 6-phosphate + D-Glyceraldehyde 3-phosphate <=> D-Erythrose 4-phosphate + D-Xylulose 5-phosphate. Reaction R01067 (Shewmr7_3250), as in step 8 of module M00004.
8) D-Erythrose 4-phosphate + Glycerone phosphate <=> Sedoheptulose 1,7-bisphosphate. Sedoheptulose 1,7-bisphosphate <=> Glycerone phosphate + D-Erythrose 4-phosphate (R01829, EC 4.1.2.13). Catalysed by fructose-bisphosphate aldolase, class II: Shewmr7_3247.
9) From the product of step 7: D-Erythrose 4-phosphate + D-Fructose 6-phosphate <=> Sedoheptulose 7-phosphate + D-Glyceraldehyde 3-phosphate. Reaction R08575 (Shewmr7_3049), as in step 7 of module M00004.
10) From the product of step 8: Sedoheptulose 1,7-bisphosphate <=> Sedoheptulose 7-phosphate. Reaction R01845.
11) Sedoheptulose 7-phosphate + D-Glyceraldehyde 3-phosphate <=> D-Ribose 5-phosphate + D-Xylulose 5-phosphate. Reaction R01641 (Shewmr7_3250), as in step 6 of module M00004.
12) D-Ribose 5-phosphate <=> D-Ribulose 5-phosphate. Reaction R01056 (Shewmr7_1012), as in step 5 of module M00004.
13) From the product of step 11: D-Xylulose 5-phosphate <=> D-Ribulose 5-phosphate. Reaction R01529 (Shewmr7_0253), as in step 4 of module M00004.
14) D-Ribulose 5-phosphate <=> D-Ribulose 1,5-bisphosphate. ATP + D-Ribulose 5-phosphate <=> ADP + D-Ribulose 1,5-bisphosphate (R01523, EC 2.7.1.19). Catalysed by phosphoribulokinase: Shewmr7_3288.

[C5 isoprenoid biosynthesis, non-mevalonate pathway (module M00096, partly present)]
1) D-Glyceraldehyde 3-phosphate + Pyruvate <=> 1-Deoxy-D-xylulose 5-phosphate. Pyruvate + D-Glyceraldehyde 3-phosphate <=> 1-Deoxy-D-xylulose 5-phosphate + CO2 (R05636, EC 2.2.1.7). Catalysed by 1-deoxy-D-xylulose-5-phosphate synthase: Shewmr7_2804.
2) 1-Deoxy-D-xylulose 5-phosphate <=> 2-C-Methyl-D-erythritol 4-phosphate. 2-C-Methyl-D-erythritol 4-phosphate + NADP+ <=> 1-Deoxy-D-xylulose 5-phosphate + NADPH + H+ (R05688, EC 1.1.1.267). Catalysed by 1-deoxy-D-xylulose-5-phosphate reductoisomerase: Shewmr7_2702.
3) 2-C-Methyl-D-erythritol 4-phosphate <=> 4-(Cytidine 5'-diphospho)-2-C-methyl-D-erythritol. 2-C-Methyl-D-erythritol 4-phosphate + CTP <=> 4-(Cytidine 5'-diphospho)-2-C-methyl-D-erythritol + Diphosphate (R05633, EC 2.7.7.60). Catalysed by 2-C-methyl-D-erythritol 4-phosphate cytidylyltransferase: Shewmr7_1188.
4) 4-(Cytidine 5'-diphospho)-2-C-methyl-D-erythritol <=> 2-Phospho-4-(cytidine 5'-diphospho)-2-C-methyl-D-erythritol. 4-(Cytidine 5'-diphospho)-2-C-methyl-D-erythritol + ATP <=> 2-Phospho-4-(cytidine 5'-diphospho)-2-C-methyl-D-erythritol + ADP (R05634, EC 2.7.1.148). Catalysed by 4-diphosphocytidyl-2-C-methyl-D-erythritol kinase: Shewmr7_0794.
5) 2-Phospho-4-(cytidine 5'-diphospho)-2-C-methyl-D-erythritol <=> 2-C-Methyl-D-erythritol 2,4-cyclodiphosphate. 2-Phospho-4-(cytidine 5'-diphospho)-2-C-methyl-D-erythritol <=> 2-C-Methyl-D-erythritol 2,4-cyclodiphosphate + CMP (R05637, EC 4.6.1.12). Catalysed by 2-C-methyl-D-erythritol 2,4-cyclodiphosphate synthase: Shewmr7_1189.
6) 2-C-Methyl-D-erythritol 2,4-cyclodiphosphate <=> 1-Hydroxy-2-methyl-2-butenyl 4-diphosphate. 2-C-Methyl-D-erythritol 2,4-cyclodiphosphate + 2 Reduced ferredoxin <=> 1-Hydroxy-2-methyl-2-butenyl 4-diphosphate + H2O + 2 Oxidized ferredoxin (R08689, EC 1.17.7.1). Catalysed by (E)-4-hydroxy-3-methylbut-2-enyl-diphosphate synthase: Shewmr7_1299. Alternatively: 1-Hydroxy-2-methyl-2-butenyl 4-diphosphate + H2O + Oxidized flavodoxin <=> 2-C-Methyl-D-erythritol 2,4-cyclodiphosphate + Reduced flavodoxin (R10859, EC 1.17.7.3). Catalysed by (E)-4-hydroxy-3-methylbut-2-enyl-diphosphate synthase: Shewmr7_1299.
7) 1-Hydroxy-2-methyl-2-butenyl 4-diphosphate <=> Isopentenyl diphosphate. 1-Hydroxy-2-methyl-2-butenyl 4-diphosphate + 2 Reduced ferredoxin + 2 H+ <=> Isopentenyl diphosphate + 2 Oxidized ferredoxin + H2O (R05884, EC 1.17.7.4). Catalysed by 4-hydroxy-3-methylbut-2-en-1-yl diphosphate reductase: Shewmr7_3036.
8) Isopentenyl diphosphate <=> Dimethylallyl diphosphate. Reaction R01123.

[Pimeloyl-ACP biosynthesis, BioC-BioH pathway, malonyl-ACP => pimeloyl-ACP (module M00572, partly present)]
1) Malonyl-[acyl-carrier protein] <=> Malonyl-[acp] methyl ester. S-Adenosyl-L-methionine + Malonyl-[acyl-carrier protein] <=> S-Adenosyl-L-homocysteine + Malonyl-[acp] methyl ester (R09543, EC 2.1.1.197). Catalysed by malonyl-CoA O-methyltransferase: Shewmr7_2429.
2) Malonyl-[acp] methyl ester <=> 3-Ketoglutaryl-[acp] methyl ester. Malonyl-[acp] methyl ester + Malonyl-[acyl-carrier protein] <=> 3-Ketoglutaryl-[acp] methyl ester + CO2 + Acyl-carrier protein (R10115, EC 2.3.1.179, 2.3.1.41). Catalysed by 3-oxoacyl-[acyl-carrier-protein] synthase I: Shewmr7_1487, Shewmr7_3688; 3-oxoacyl-[acyl-carrier-protein] synthase II: Shewmr7_2464, Shewmr7_3691.
3) 3-Ketoglutaryl-[acp] methyl ester <=> 3-Hydroxyglutaryl-[acp] methyl ester. 3-Ketoglutaryl-[acp] methyl ester + NADPH + H+ <=> 3-Hydroxyglutaryl-[acp] methyl ester + NADP+ (R10116, EC 1.1.1.100). Catalysed by 3-oxoacyl-[acyl-carrier protein] reductase: Shewmr7_2466, Shewmr7_2658, Shewmr7_3690.
4) 3-Hydroxyglutaryl-[acp] methyl ester <=> Enoylglutaryl-[acp] methyl ester. 3-Hydroxyglutaryl-[acp] methyl ester <=> Enoylglutaryl-[acp] methyl ester + H2O (R10117, EC 4.2.1.59). Catalysed by 3-hydroxyacyl-[acyl-carrier-protein] dehydratase: Shewmr7_2697.
5) Enoylglutaryl-[acp] methyl ester <=> Glutaryl-[acp] methyl ester. Reaction R10118.
6) Glutaryl-[acp] methyl ester <=> 3-Ketopimeloyl-[acp] methyl ester. Glutaryl-[acp] methyl ester + Malonyl-[acyl-carrier protein] <=> 3-Ketopimeloyl-[acp] methyl ester + CO2 + Acyl-carrier protein (R10119, EC 2.3.1.179, 2.3.1.41). Catalysed by 3-oxoacyl-[acyl-carrier-protein] synthase I: Shewmr7_1487, Shewmr7_3688; 3-oxoacyl-[acyl-carrier-protein] synthase II: Shewmr7_2464, Shewmr7_3691.
7) 3-Ketopimeloyl-[acp] methyl ester <=> 3-Hydroxypimeloyl-[acp] methyl ester. 3-Ketopimeloyl-[acp] methyl ester + NADPH + H+ <=> 3-Hydroxypimeloyl-[acp] methyl ester + NADP+ (R10120, EC 1.1.1.100). Catalysed by 3-oxoacyl-[acyl-carrier protein] reductase: Shewmr7_2466, Shewmr7_2658, Shewmr7_3690.
8) 3-Hydroxypimeloyl-[acp] methyl ester <=> Enoylpimeloyl-[acp] methyl ester. 3-Hydroxypimeloyl-[acp] methyl ester <=> Enoylpimeloyl-[acp] methyl ester + H2O (R10121, EC 4.2.1.59). Catalysed by 3-hydroxyacyl-[acyl-carrier-protein] dehydratase: Shewmr7_2697.
9) Enoylpimeloyl-[acp] methyl ester <=> Pimeloyl-[acyl-carrier protein] methyl ester. Reaction R10122.
10) Pimeloyl-[acyl-carrier protein] methyl ester <=> Pimeloyl-[acyl-carrier protein]. Pimeloyl-[acyl-carrier protein] methyl ester + H2O <=> Pimeloyl-[acyl-carrier protein] + Methanol (R09725, EC 3.1.1.85). Catalysed by pimeloyl-[acyl-carrier protein] methyl ester esterase: Shewmr7_3882.

[Formaldehyde assimilation, serine pathway (module M00346, partly present)]
1) Glycine <=> L-Serine. Reaction R00945 (Shewmr7_1160), as in step 1 of module M00140.
2) L-Serine <=> Hydroxypyruvate. L-Serine + Glyoxylate <=> Hydroxypyruvate + Glycine (R00588, EC 2.6.1.45). Catalysed by alanine-glyoxylate transaminase / serine-glyoxylate transaminase / serine-pyruvate transaminase: Shewmr7_3660.
3) Hydroxypyruvate <=> D-Glycerate. D-Glycerate + NAD+ <=> Hydroxypyruvate + NADH + H+ (R01388, EC 1.1.1.29). Catalysed by glycerate dehydrogenase: Shewmr7_3107.
4) D-Glycerate <=> 2-Phospho-D-glycerate. D-Glycerate + ATP <=> 2-Phospho-D-glycerate + ADP (R08572, EC 2.7.1.165). Catalysed by glycerate 2-kinase: Shewmr7_2587.
5) 2-Phospho-D-glycerate <=> Phosphoenolpyruvate. Reaction R00658 (Shewmr7_1186), as in step 2 of module M00003.
6) Phosphoenolpyruvate <=> Oxaloacetate. Orthophosphate + Oxaloacetate <=> H2O + Phosphoenolpyruvate + CO2 (R00345, EC 4.1.1.31). Catalysed by phosphoenolpyruvate carboxylase: Shewmr7_0235.
7) Oxaloacetate <=> (S)-Malate. Reaction R00342 (Shewmr7_0614), as in step 10 of module M00009.
8) (S)-Malate <=> L-Malyl-CoA. Reaction R01256.
9) L-Malyl-CoA <=> Glyoxylate. Reaction R00473.
10) Glyoxylate <=> Glycine. Reaction R00588 (Shewmr7_3660), as in step 2 of module M00346.

[Methionine salvage pathway (module M00034, partly present)]
1) L-Methionine <=> S-Adenosyl-L-methionine. Orthophosphate + Diphosphate + S-Adenosyl-L-methionine <=> ATP + L-Methionine + H2O (R00177, EC 2.5.1.6). Catalysed by S-adenosylmethionine synthetase: Shewmr7_3251.
2) S-Adenosyl-L-methionine <=> S-Adenosylmethioninamine. S-Adenosyl-L-methionine + H+ <=> S-Adenosylmethioninamine + CO2 (R00178, EC 4.1.1.50). Catalysed by S-adenosylmethionine decarboxylase: Shewmr7_1633.
3) S-Adenosylmethioninamine <=> 5'-Methylthioadenosine. S-Adenosylmethioninamine + Putrescine <=> 5'-Methylthioadenosine + Spermidine (R01920, EC 2.5.1.16). Catalysed by spermidine synthase: Shewmr7_0860.
4) 5'-Methylthioadenosine <=> 5-Methylthio-D-ribose. 5'-Methylthioadenosine + H2O <=> Adenine + 5-Methylthio-D-ribose (R01401, EC 3.2.2.9). Catalysed by adenosylhomocysteine nucleosidase: Shewmr7_2956.
5) 5-Methylthio-D-ribose <=> S-Methyl-5-thio-D-ribose 1-phosphate. Reaction R04143.
  Alternative to steps 4-5: 5'-Methylthioadenosine <=> S-Methyl-5-thio-D-ribose 1-phosphate. 5'-Methylthioadenosine + Orthophosphate <=> Adenine + S-Methyl-5-thio-D-ribose 1-phosphate (R01402, EC 2.4.2.28). Catalysed by purine-nucleoside/S-methyl-5'-thioadenosine phosphorylase / adenosine deaminase: Shewmr7_3073.
6) S-Methyl-5-thio-D-ribose 1-phosphate <=> S-Methyl-5-thio-D-ribulose 1-phosphate. Reaction R04420.
7) S-Methyl-5-thio-D-ribulose 1-phosphate <=> 2,3-Diketo-5-methylthiopentyl-1-phosphate. Reaction R07392.
8) 2,3-Diketo-5-methylthiopentyl-1-phosphate <=> 2-Hydroxy-3-keto-5-methylthiopentenyl-1-phosphate. Reaction R07393.
9) 2-Hydroxy-3-keto-5-methylthiopentenyl-1-phosphate <=> 1,2-Dihydroxy-5-(methylthio)pent-1-en-3-one. Reaction R07394.
  Alternative to steps 8-9: 2,3-Diketo-5-methylthiopentyl-1-phosphate <=> 1,2-Dihydroxy-5-(methylthio)pent-1-en-3-one. 2,3-Diketo-5-methylthiopentyl-1-phosphate + H2O <=> 1,2-Dihydroxy-5-(methylthio)pent-1-en-3-one + Orthophosphate (R07395, EC 3.1.3.77). Catalysed by enolase-phosphatase E1: Shewmr7_0085.
10) 1,2-Dihydroxy-5-(methylthio)pent-1-en-3-one <=> 4-Methylthio-2-oxobutanoic acid. Reaction R07364.
11) 4-Methylthio-2-oxobutanoic acid <=> L-Methionine. 4-Methylthio-2-oxobutanoic acid + L-Glutamate <=> L-Methionine + 2-Oxoglutarate (R07396, EC 2.6.1.57). Catalysed by aromatic-amino-acid transaminase: Shewmr7_1955.

[Photorespiration (module M00532, partly present)]
1) D-Ribulose 1,5-bisphosphate <=> 2-Phosphoglycolate + 3-Phospho-D-glycerate. Reaction R03140.
2) 2-Phosphoglycolate <=> Glycolate. 2-Phosphoglycolate + H2O <=> Glycolate + Orthophosphate (R01334, EC 3.1.3.18). Catalysed by phosphoglycolate phosphatase: Shewmr7_0254, Shewmr7_2473.
3) Glycolate + Oxygen <=> Glyoxylate + Hydrogen peroxide. Reaction R00475.
4) Hydrogen peroxide => Oxygen. 2 Hydrogen peroxide <=> Oxygen + 2 H2O (R00009, EC 1.11.1.6). Catalysed by catalase: Shewmr7_0945, Shewmr7_2585.
5) From the product of step 3: Glyoxylate + L-Glutamate <=> 2-Oxoglutarate + Glycine. Glycine + 2-Oxoglutarate <=> Glyoxylate + L-Glutamate (R00372, EC 2.6.1.44). Catalysed by alanine-glyoxylate transaminase / serine-glyoxylate transaminase / serine-pyruvate transaminase: Shewmr7_3660.
  Alternative to step 5: Glyoxylate <=> Glycine. L-Alanine + Glyoxylate <=> Pyruvate + Glycine (R00369, EC 2.6.1.44). Catalysed by alanine-glyoxylate transaminase / serine-glyoxylate transaminase / serine-pyruvate transaminase: Shewmr7_3660.
6) Glycine <=> L-Serine. Reaction R00945 (Shewmr7_1160), as in step 1 of module M00140.
7) L-Serine + Glyoxylate <=> Hydroxypyruvate + Glycine. Reaction R00588 (Shewmr7_3660), as in step 2 of module M00346.
8) Hydroxypyruvate <=> D-Glycerate. Reaction R01388 (Shewmr7_3107), as in step 3 of module M00346.
9) D-Glycerate <=> 3-Phospho-D-glycerate. Reaction R01514.
10) From the product of step 7: Glycine <=> Ammonia. Reaction R01221 (Shewmr7_0624, Shewmr7_3597, Shewmr7_0622, Shewmr7_0623), as in step 4 of module M00621.

[Siroheme biosynthesis, glutamyl-tRNA => siroheme (module M00846, partly present)]
1) L-Glutamyl-tRNA(Glu) <=> (S)-4-Amino-5-oxopentanoate. Reaction R04109 (Shewmr7_0796), as in step 2 of module M00121.
2) (S)-4-Amino-5-oxopentanoate <=> 5-Aminolevulinate. Reaction R02272 (Shewmr7_2975), as in step 3 of module M00121.
3) 5-Aminolevulinate <=> Porphobilinogen. Reaction R00036 (Shewmr7_0396, Shewmr7_2260), as in step 4 of module M00121.
4) Porphobilinogen <=> Hydroxymethylbilane. Reaction R00084 (Shewmr7_3638), as in step 5 of module M00121.
5) Hydroxymethylbilane <=> Uroporphyrinogen III. Reaction R03165 (Shewmr7_3639), as in step 6 of module M00121.
6) Uroporphyrinogen III <=> Precorrin 2. 2 S-Adenosyl-L-methionine + Uroporphyrinogen III <=> 2 S-Adenosyl-L-homocysteine + Precorrin 2 (R03194, EC 2.1.1.107). Catalysed by uroporphyrin-III C-methyltransferase: Shewmr7_0899; uroporphyrin-III C-methyltransferase: Shewmr7_3640.
7) Precorrin 2 <=> Sirohydrochlorin. Precorrin 2 + NAD+ <=> Sirohydrochlorin + NADH + H+ (R03947, EC 1.3.1.76). Catalysed by precorrin-2 dehydrogenase: Shewmr7_1453.
8) Sirohydrochlorin <=> Siroheme. Reaction R02864.

[PreQ1 biosynthesis, GTP => 7-Aminomethyl-7-deazaguanine (module M00988, partly present)]
1) GTP <=> Formamidopyrimidine nucleoside triphosphate. Reaction R00428 (Shewmr7_0354), as in step 1 of module M00126.
2) Formamidopyrimidine nucleoside triphosphate <=> 2,5-Diaminopyrimidine nucleoside triphosphate. Reaction R05046 (Shewmr7_0354), as in step 2 of module M00126.
3) 2,5-Diaminopyrimidine nucleoside triphosphate <=> 2,5-Diamino-6-(5'-triphosphoryl-3',4'-trihydroxy-2'-oxopentyl)-amino-4-oxopyrimidine. Reaction R05048 (Shewmr7_0354), as in step 3 of module M00126.
4) 2,5-Diamino-6-(5'-triphosphoryl-3',4'-trihydroxy-2'-oxopentyl)-amino-4-oxopyrimidine <=> 7,8-Dihydroneopterin 3'-triphosphate. Reaction R04639 (Shewmr7_0354), as in step 4 of module M00126.
5) 7,8-Dihydroneopterin 3'-triphosphate <=> 6-Carboxy-5,6,7,8-tetrahydropterin. Reaction R09959.
6) 6-Carboxy-5,6,7,8-tetrahydropterin <=> 7-Carboxy-7-carbaguanine. 6-Carboxy-5,6,7,8-tetrahydropterin <=> 7-Carboxy-7-carbaguanine + Ammonia (R10002, EC 4.3.99.3). Catalysed by 7-carboxy-7-deazaguanine synthase: Shewmr7_1917.
7) 7-Carboxy-7-carbaguanine <=> 7-Cyano-7-carbaguanine. 2 ATP + Ammonia + 7-Carboxy-7-carbaguanine <=> 2 AMP + 2 Diphosphate + 7-Cyano-7-carbaguanine (R09978, EC 6.3.4.20). Catalysed by 7-cyano-7-deazaguanine synthase: Shewmr7_1916.
8) 7-Cyano-7-carbaguanine <=> 7-Aminomethyl-7-carbaguanine. 7-Aminomethyl-7-carbaguanine + 2 NADP+ <=> 7-Cyano-7-carbaguanine + 2 NADPH + 2 H+ (R07605, EC 1.7.1.13). Catalysed by 7-cyano-7-deazaguanine reductase: Shewmr7_2728.

[De novo pyrimidine biosynthesis, glutamine (+ PRPP) => UMP (module M00051, partly present)]
1) L-Glutamine <=> Carbamoyl phosphate. 2 ATP + L-Glutamine + HCO3- + H2O <=> 2 ADP + Orthophosphate + L-Glutamate + Carbamoyl phosphate (R00575, EC 6.3.5.5). Catalysed by carbamoyl-phosphate synthase large subunit: Shewmr7_1004; carbamoyl-phosphate synthase small subunit: Shewmr7_1003.
